Alanine, aspartate and glutamate metabolism in Lactobacillus salivarius (strain CECT 5713)
Subsystem of Path2Models BMID000000142395, a genome-scale metabolic model of Lactobacillus salivarius (strain CECT 5713). It holds 24 reactions and 20 genes.
The model assigns no subsystems; reactions are grouped by the KEGG pathway of their KEGG reaction, so a group may be only a fragment of its pathway. Arrows are two-way because the pipeline did not curate directions.

1. 5-phosphoribosylamine:diphosphate phospho-alpha-D-ribosyltransferase (glutamate-amidating) (MNXR55597_i), EC 2.4.2.14
   H2O + L-glutamine zwitterion + 5-phosphoribosyl diphosphate <=> diphosphate(3-) + 5-phosphonato-D-ribosylaminium(1-) + L-glutamate  (intracellular)
   Genes: HN6_00586
   KEGG R01072

2. hydrogen-carbonate:L-glutamine amido-ligase (ADP-forming, carbamate-phosphorylating) (MNXR33037_i), EC 6.3.5.5
   H2O + 2 ATP + L-glutamine zwitterion + bicarbonate <=> 2 H(+) + carbamoyl phosphate(2-) + 2 ADP + L-glutamate + phosphate  (intracellular)
   Genes: HN6_00182 or HN6_00183 or HN6_00685
   KEGG R00575

3. carbamoyl-phosphate:L-aspartate carbamoyltransferase (MNXR856_i), EC 2.1.3.2
   H(+) + N-carbamoyl-L-aspartate(2-) + phosphate <=> carbamoyl phosphate(2-) + L-aspartate(1-)  (intracellular)
   Genes: HN6_00180
   KEGG R01397

4. IMP:L-aspartate ligase (GDP-forming) (MNXR54990_i), EC 6.3.4.4
   H(+) + IMP(2-) + L-aspartate(1-) + GTP <=> 2 H(+) + GDP(2-) + N(6)-(1,2-dicarboxylatoethyl)-AMP(4-) + phosphate  (intracellular)
   Genes: HN6_01443
   KEGG R01135

5. N6-(1,2-dicarboxyethyl)AMP AMP-lyase (fumarate-forming) (MNXR514_i), EC 4.3.2.2
   AMP + fumarate(2-) <=> N(6)-(1,2-dicarboxylatoethyl)-AMP(4-)  (intracellular)
   Genes: HN6_00473
   KEGG R01083

6. L-aspartate:ammonia ligase (AMP-forming) (MNXR844_i), EC 6.3.1.1, 6.3.5.4
   H(+) + diphosphate(3-) + AMP + L-asparagine zwitterion <=> NH4(+) + ATP + L-aspartate(1-)  (intracellular)
   Genes: HN6_00854 or HN6_00010 or HN6_01007
   KEGG R00483

7. L-aspartate:L-glutamine amido-ligase (AMP-forming) (MNXR33036_i), EC 6.3.5.4
   H2O + ATP + L-glutamine zwitterion + L-aspartate(1-) <=> H(+) + diphosphate(3-) + AMP + L-asparagine zwitterion + L-glutamate  (intracellular)
   Genes: HN6_00010 or HN6_00854 or HN6_01007
   KEGG R00578

8. L-Asparagine amidohydrolase (MNXR842_i), EC 3.5.1.1, 3.5.1.38, 3.5.5.4
   NH4(+) + L-aspartate(1-) <=> L-asparagine zwitterion + H2O  (intracellular)
   Genes: HN6_01007 or HN6_00010 or HN6_00854
   KEGG R00485

9. L-Glutamate:NADP+ oxidoreductase (deaminating) (MNXR33333_i), EC 1.4.1.13, 1.4.1.2, 1.4.1.3, 1.4.1.4
   H2O + NADP(+) + L-glutamate <=> H(+) + NH4(+) + 2-oxoglutarate + NADPH  (intracellular)
   Genes: HN6_01079
   KEGG R00248

10. L-glutamate:NAD+ oxidoreductase (deaminating) (MNXR32818_i), EC 1.4.1.2, 1.4.1.3, 1.4.1.4
   H2O + NAD(+) + L-glutamate <=> H(+) + NADH(2-) + NH4(+) + 2-oxoglutarate  (intracellular)
   Genes: HN6_01079
   KEGG R00243

11. L-glutamate:NAD+ oxidoreductase (transaminating) (MNXR31608_i), EC 1.4.1.14
   H(+) + NADH(2-) + 2-oxoglutarate + L-glutamine zwitterion <=> NAD(+) + 2 L-glutamate  (intracellular)
   Genes: HN6_01079 or HN6_00010
   KEGG R00093

12. L-Glutamate:ammonia ligase (ADP-forming) (MNXR32767_i), EC 6.3.1.2
   H(+) + L-glutamine zwitterion + ADP + phosphate <=> NH4(+) + ATP + L-glutamate  (intracellular)
   Genes: HN6_00501
   KEGG R00253

13. L-glutamine:D-fructose-6-phosphate isomerase (deaminating) (MNXR37162_i), EC 2.6.1.16
   L-glutamine zwitterion + beta-D-fructofuranose 6-phosphate(2-) <=> 2-ammonio-2-deoxy-D-glucopyranose 6-phosphate(1-) + L-glutamate  (intracellular)
   Genes: HN6_01366 or HN6_00193 or HN6_01221
   KEGG R00768

14. L-Glutamine amidohydrolase (MNXR32746_i), EC 1.4.1.13, 1.4.7.1, 3.5.1.2, 3.5.1.38, 4.3.3.6, 6.3.5.4, 6.3.5.5
   H2O + L-glutamine zwitterion <=> NH4(+) + L-glutamate  (intracellular)
   Genes: HN6_00501
   KEGG R00256

15. L-Glutamate:NADP+ oxidoreductase (transaminating) (MNXR31609_i), EC 1.4.1.13
   H(+) + 2-oxoglutarate + L-glutamine zwitterion + NADPH <=> NADP(+) + 2 L-glutamate  (intracellular)
   Genes: HN6_01079 or HN6_00010
   KEGG R00114

16. L-Alanine:2-oxoglutarate aminotransferase (MNXR32635_i), EC 2.6.1.2
   pyruvate + L-glutamate <=> 2-oxoglutarate + L-alanine zwitterion  (intracellular)
   Genes: HN6_01555
   KEGG R00258

17. L-Alanine:NAD+ oxidoreductase (deaminating) (MNXR621_i), EC 1.4.1.1
   H2O + L-alanine zwitterion + NAD(+) <=> H(+) + NADH(2-) + NH4(+) + pyruvate  (intracellular)
   Genes: HN6_01555
   KEGG R00396

18. Succinate-semialdehyde:NAD+ oxidoreductase (MNXR4909_i), EC 1.2.1.16, 1.2.1.24
   2 H(+) + NADH(2-) + succinate(2-) <=> 4-oxobutanoate + H2O + NAD(+)  (intracellular)
   Genes: HN6_01080
   KEGG R00713

19. Succinate-semialdehyde:NADP+ oxidoreductase (MNXR4910_i), EC 1.2.1.16, 1.2.1.79
   2 H(+) + succinate(2-) + NADPH <=> 4-oxobutanoate + H2O + NADP(+)  (intracellular)
   Genes: HN6_01080
   KEGG R00714

20. L-Alanine:glyoxylate aminotransferase (MNXR574_i), EC 2.6.1.44
   pyruvate + glycine <=> L-alanine zwitterion + glyoxylate  (intracellular)
   Genes: HN6_01555
   KEGG R00369

21. L-alanine:oxaloacetate aminotransferase (MNXR14595_i), EC 2.6.1.12
   pyruvate + L-aspartate(1-) <=> L-alanine zwitterion + oxaloacetate  (intracellular)
   Genes: HN6_01555
   KEGG R00400

22. L-Citrulline:L-aspartate ligase (AMP-forming) (MNXR783_i), EC 6.3.4.5
   H(+) + diphosphate(3-) + AMP + (N(omega)-L-arginino)succinate(1-) <=> L-citrulline zwitterion + ATP + L-aspartate(1-)  (intracellular)
   Genes: HN6_00254
   KEGG R01954

23. aspartate racemase (MNXR6487_i), EC 5.1.1.13
   D-aspartate(1-) <=> L-aspartate(1-)  (intracellular)
   Genes: HN6_00014
   KEGG R00491

24. 2-(Nomega-L-arginino)succinate arginine-lyase (fumarate-forming) (MNXR782_i), EC 4.3.2.1
   L-argininium(1+) + fumarate(2-) <=> (N(omega)-L-arginino)succinate(1-)  (intracellular)
   Genes: HN6_00253
   KEGG R01086

Genes: HN6_00586, HN6_00473, HN6_01443, HN6_00182, HN6_00183, HN6_00685, HN6_00180, HN6_00854, HN6_00010, HN6_01007, HN6_00014, HN6_00254, HN6_00253, HN6_01555, HN6_01080, HN6_01079, HN6_00501, HN6_01366, HN6_00193, HN6_01221